One subsystem of SRR9205933.asm1 (Gibbons-Lab/2021_microbiome_course_data), a genome-scale metabolic model of an organism or community that the file does not name: 38 reactions and 25 genes.
The model file names no subsystems; reactions are grouped by the subsystem or pathway that their identifiers have in BiGG, VMH, KEGG or MetaCyc, so a group may be only a fragment of its pathway.

1. L arabinitol transport via passive diffusion
   L Arabinitol [extracellular space] <-> L Arabinitol [cytosol]

2. Acetaldehyde reversible transport
   Acetaldehyde [extracellular space] <-> Acetaldehyde [cytosol]
   Genes: none (spontaneous)

3. Alanine-Sodium symporter
   L-Alanine [extracellular space] + Sodium [extracellular space] -> L-Alanine [cytosol] + Sodium [cytosol]
   Genes: k141_41_39

4. D arabinose reversible transport
   D Arabinose [extracellular space] <-> D Arabinose [cytosol]

5. L-asparagine transport in via sodium symport
   L-Asparagine [extracellular space] + Sodium [extracellular space] -> L-Asparagine [cytosol] + Sodium [cytosol]
   Genes: k141_41_39

6. Benzoate transport (diffusion)
   Benzoate [extracellular space] <-> Benzoate [cytosol]
   Genes: none (spontaneous)

7. CAATPS
   ATP [cytosol] + 2 Calcium [cytosol] + H2O [cytosol] -> ADP [cytosol] + 2 Calcium [extracellular space] + H+ [extracellular space] + Phosphate [cytosol]
   Genes: k141_48_81

8. CO2 transporter via diffusion
   CO2 [extracellular space] <-> CO2 [cytosol]
   Genes: none (spontaneous)

9. Deoxyribose transport via ABC system
   ATP [cytosol] + Deoxyribose [extracellular space] + H2O [cytosol] -> ADP [cytosol] + Deoxyribose [cytosol] + H+ [cytosol] + Phosphate [cytosol]
   Genes: k141_20_30

10. D lactate transport via proton symport
   H+ [extracellular space] + D-Lactate [extracellular space] -> H+ [cytosol] + D-Lactate [cytosol]
   Genes: k141_35_32

11. Iron  II  transport
   Fe2+ [extracellular space] -> Fe2+ [cytosol]
   Genes: k141_10_148 or k141_26_83 or k141_71_30

12. Glycoaldehydye reversible transport
   Glycolaldehyde [extracellular space] <-> Glycolaldehyde [cytosol]

13. D-glucose transport in via proton symport
   D-Glucose [extracellular space] + H+ [extracellular space] -> D-Glucose [cytosol] + H+ [cytosol]
   Genes: k141_60_8 or k141_66_59

14. Glycolate transport via diffusion
   Glycolate [extracellular space] <-> Glycolate [cytosol]

15. Glycolate transport via proton symport, reversible
   Glycolate [extracellular space] + H+ [extracellular space] -> Glycolate [cytosol] + H+ [cytosol]
   Genes: k141_35_32

16. Glycine transport via sodium symport
   Glycine [extracellular space] + Sodium [extracellular space] -> Glycine [cytosol] + Sodium [cytosol]
   Genes: k141_41_39

17. Guanine transport
   Guanine [extracellular space] <-> Guanine [cytosol]
   Genes: k141_72_9

18. H2O transport via diffusion
   H2O [extracellular space] <-> H2O [cytosol]
   Genes: k141_12_51 or k141_60_8 (can also be spontaneous)

19. Potassium reversible transport  via proton symport
   H+ [extracellular space] + Potassium [extracellular space] -> H+ [cytosol] + Potassium [cytosol]
   Genes: k141_46_69 or (k141_26_72 and k141_46_69)

20. Lactose transport via proton symport
   H+ [extracellular space] + Lactose [extracellular space] -> H+ [cytosol] + Lactose [cytosol]

21. L lactate reversible transport via proton symport
   H+ [extracellular space] + L-Lactate [extracellular space] -> H+ [cytosol] + L-Lactate [cytosol]
   Genes: k141_35_32

22. D mannose transport in via proton symport
   H+ [extracellular space] + D-Mannose [extracellular space] -> H+ [cytosol] + D-Mannose [cytosol]
   Genes: k141_40_62

23. Sodium transport (uniport)
   Sodium [extracellular space] -> Sodium [cytosol]
   Genes: k141_13_6 or k141_60_8

24. Sodium proton antiporter  HNA is 11
   H+ [extracellular space] + Sodium [cytosol] -> H+ [cytosol] + Sodium [extracellular space]
   Genes: k141_15_85 or k141_33_137 or k141_46_13 or k141_65_18

25. Nicotinamide acid uptake
   Nicotinamide [extracellular space] <-> Nicotinamide [cytosol]

26. Ammonia reversible transport
   Ammonium [extracellular space] <-> Ammonium [cytosol]
   Genes: k141_31_6

27. NO transport (diffusion)
   Nitric oxide [extracellular space] <-> Nitric oxide [cytosol]

28. Octadecenoate  n C181  transport in via uniport
   Octadecenoate (n-C18:1) [extracellular space] <-> Octadecenoate (n-C18:1) [cytosol]

29. Phenylacetaldehyde transport  extracellular
   Phenylacetaldehyde [cytosol] <-> Phenylacetaldehyde [extracellular space]

30. Heme transport
   Protoheme [extracellular space] <-> Protoheme [cytosol]

31. Phosphate reversible transport via symport
   H+ [extracellular space] + Phosphate [extracellular space] -> H+ [cytosol] + Phosphate [cytosol]
   Genes: k141_35_46

32. Na+/Proline-L symporter
   Sodium [extracellular space] + L-Proline [extracellular space] -> Sodium [cytosol] + L-Proline [cytosol]
   Genes: k141_13_6

33. Spermidine transport in via proton antiport
   H+ [extracellular space] + Spermidine [cytosol] -> H+ [cytosol] + Spermidine [extracellular space]
   Genes: k141_66_59

34. Succinate transport via proton symport
   H+ [extracellular space] + Succinate [extracellular space] -> H+ [cytosol] + Succinate [cytosol]
   Genes: k141_38_13

35. Thymine reversible transport via facilated diffusion
   Thymine [extracellular space] <-> Thymine [cytosol]
   Genes: k141_72_9

36. Uracil transport via facilated diffusion
   Uracil [extracellular space] <-> Uracil [cytosol]
   Genes: k141_72_9

37. Urea transport via facilitate diffusion
   Urea [extracellular space] <-> Urea [cytosol]
   Genes: k141_13_6 or k141_31_38 or k141_60_8

38. D xylose reversible transport
   D-Xylose [extracellular space] <-> D-Xylose [cytosol]
   Genes: k141_12_173 or k141_15_78

Genes: k141_41_39, k141_48_81, k141_20_30, k141_35_32, k141_10_148, k141_26_83, k141_71_30, k141_60_8, k141_66_59, k141_72_9, k141_12_51, k141_46_69, k141_26_72, k141_40_62, k141_13_6, k141_15_85, k141_33_137, k141_46_13, k141_65_18, k141_31_6, k141_35_46, k141_38_13, k141_31_38, k141_12_173, k141_15_78

Subsystem: Transport, extracellular